Alanine, aspartate and glutamate metabolism in Haloquadratum walsbyi (strain DSM 16790 / HBSQ001)
Subsystem of Path2Models BMID000000141138, a genome-scale metabolic model of Haloquadratum walsbyi (strain DSM 16790 / HBSQ001). It holds 23 reactions and 40 genes.
The model assigns no subsystems; reactions are grouped by the KEGG pathway of their KEGG reaction, so a group may be only a fragment of its pathway. Arrows are two-way because the pipeline did not curate directions.

1. 5-phosphoribosylamine:diphosphate phospho-alpha-D-ribosyltransferase (glutamate-amidating) (MNXR55597_i), EC 2.4.2.14
   H2O + L-glutamine zwitterion + 5-phosphoribosyl diphosphate ⇌ diphosphate(3-) + 5-phosphonato-D-ribosylaminium(1-) + L-glutamate  (intracellular)
   Genes: purF or MetaCyc_GJSR_2000_MONOMER
   KEGG R01072

2. hydrogen-carbonate:L-glutamine amido-ligase (ADP-forming, carbamate-phosphorylating) (MNXR33037_i), EC 6.3.5.5
   H2O + 2 ATP + L-glutamine zwitterion + bicarbonate ⇌ 2 H(+) + carbamoyl phosphate(2-) + 2 ADP + L-glutamate + phosphate  (intracellular)
   Genes: carA or carB or MetaCyc_GJSR_1878_MONOMER or MetaCyc_GJSR_2434_MONOMER
   KEGG R00575

3. carbamoyl-phosphate:L-aspartate carbamoyltransferase (MNXR856_i), EC 2.1.3.2
   H(+) + N-carbamoyl-L-aspartate(2-) + phosphate ⇌ carbamoyl phosphate(2-) + L-aspartate(1-)  (intracellular)
   Genes: pyrI or pyrB or MetaCyc_GJSR_942_MONOMER or MetaCyc_GJSR_943_MONOMER
   KEGG R01397

4. IMP:L-aspartate ligase (GDP-forming) (MNXR54990_i), EC 6.3.4.4
   H(+) + IMP(2-) + L-aspartate(1-) + GTP ⇌ 2 H(+) + GDP(2-) + N(6)-(1,2-dicarboxylatoethyl)-AMP(4-) + phosphate  (intracellular)
   Genes: HQ_RS03400 or MetaCyc_GJSR_701_MONOMER
   KEGG R01135

5. N6-(1,2-dicarboxyethyl)AMP AMP-lyase (fumarate-forming) (MNXR514_i), EC 4.3.2.2
   AMP + fumarate(2-) ⇌ N(6)-(1,2-dicarboxylatoethyl)-AMP(4-)  (intracellular)
   Genes: purB or MetaCyc_GJSR_703_MONOMER
   KEGG R01083

6. L-aspartate:L-glutamine amido-ligase (AMP-forming) (MNXR33036_i), EC 6.3.5.4
   H2O + ATP + L-glutamine zwitterion + L-aspartate(1-) ⇌ H(+) + diphosphate(3-) + AMP + L-asparagine zwitterion + L-glutamate  (intracellular)
   Genes: HQ_RS03560 or HQ_RS10405 or gltB or MetaCyc_GJSR_732_MONOMER
   KEGG R00578

7. L-Asparagine amidohydrolase (MNXR842_i), EC 3.5.1.1, 3.5.1.38, 3.5.5.4
   NH4(+) + L-aspartate(1-) ⇌ L-asparagine zwitterion + H2O  (intracellular)
   Genes: HQ_RS10405 or HQ_RS03560 or MetaCyc_GJSR_2146_MONOMER
   KEGG R00485

8. L-aspartate:ammonia ligase (AMP-forming) (MNXR844_i), EC 6.3.1.1, 6.3.5.4
   H(+) + diphosphate(3-) + AMP + L-asparagine zwitterion ⇌ NH4(+) + ATP + L-aspartate(1-)  (intracellular)
   Genes: HQ_RS03560 or HQ_RS10405 or MetaCyc_GJSR_732_MONOMER
   KEGG R00483

9. L-Aspartic acid:oxygen oxidoreductase (deaminating) (MNXR863_i), EC 1.4.3.15, 1.4.3.16, 1.4.3.2
   H2O + dioxygen + L-aspartate(1-) ⇌ NH4(+) + hydrogen peroxide + oxaloacetate  (intracellular)
   Genes: HQ_RS11325
   KEGG R00357

10. L-Glutamate:NADP+ oxidoreductase (deaminating) (MNXR33333_i), EC 1.4.1.13, 1.4.1.2, 1.4.1.3, 1.4.1.4
   H2O + NADP(+) + L-glutamate ⇌ H(+) + NH4(+) + 2-oxoglutarate + NADPH  (intracellular)
   Genes: HQ_RS04485 or HQ_RS03260 or gltB or HQ_RS08325 or MetaCyc_GJSR_756_MONOMER or MetaCyc_GJSR_944_MONOMER
   KEGG R00248

11. L-Aspartate:2-oxoglutarate aminotransferase (MNXR32641_i), EC 2.6.1.1
   oxaloacetate + L-glutamate ⇌ 2-oxoglutarate + L-aspartate(1-)  (intracellular)
   Genes: HQ_RS03260 or HQ_RS08325 or MetaCyc_GJSR_253_MONOMER or MetaCyc_GJSR_672_MONOMER or MetaCyc_GJSR_872_MONOMER or MetaCyc_GJSR_1730_MONOMER
   KEGG R00355

12. L-Glutamate:NADP+ oxidoreductase (transaminating) (MNXR31609_i), EC 1.4.1.13
   H(+) + 2-oxoglutarate + L-glutamine zwitterion + NADPH ⇌ NADP(+) + 2 L-glutamate  (intracellular)
   Genes: gltB or HQ_RS03260 or HQ_RS04485 or HQ_RS08325 or HQ_RS03560 or MetaCyc_GJSR_756_MONOMER
   KEGG R00114

13. L-glutamate:NAD+ oxidoreductase (transaminating) (MNXR31608_i), EC 1.4.1.14
   H(+) + NADH(2-) + 2-oxoglutarate + L-glutamine zwitterion ⇌ NAD(+) + 2 L-glutamate  (intracellular)
   Genes: gltB or HQ_RS03260 or HQ_RS04485 or HQ_RS08325 or HQ_RS03560
   KEGG R00093

14. L-Glutamate:ammonia ligase (ADP-forming) (MNXR32767_i), EC 6.3.1.2
   H(+) + L-glutamine zwitterion + ADP + phosphate ⇌ NH4(+) + ATP + L-glutamate  (intracellular)
   Genes: glnA or MetaCyc_GJSR_2780_MONOMER
   KEGG R00253

15. L-glutamine:D-fructose-6-phosphate isomerase (deaminating) (MNXR37162_i), EC 2.6.1.16
   L-glutamine zwitterion + beta-D-fructofuranose 6-phosphate(2-) ⇌ 2-ammonio-2-deoxy-D-glucopyranose 6-phosphate(1-) + L-glutamate  (intracellular)
   Genes: glmS or MetaCyc_GJSR_2097_MONOMER
   KEGG R00768

16. L-glutamate:NAD+ oxidoreductase (deaminating) (MNXR32818_i), EC 1.4.1.2, 1.4.1.3, 1.4.1.4
   H2O + NAD(+) + L-glutamate ⇌ H(+) + NADH(2-) + NH4(+) + 2-oxoglutarate  (intracellular)
   Genes: HQ_RS04485 or HQ_RS03260 or gltB or HQ_RS08325
   KEGG R00243

17. L-Alanine:2-oxoglutarate aminotransferase (MNXR32635_i), EC 2.6.1.2
   pyruvate + L-glutamate ⇌ 2-oxoglutarate + L-alanine zwitterion  (intracellular)
   Genes: HQ_RS03260 or HQ_RS08325
   KEGG R00258

18. L-Alanine:glyoxylate aminotransferase (MNXR574_i), EC 2.6.1.44
   pyruvate + glycine ⇌ L-alanine zwitterion + glyoxylate  (intracellular)
   Genes: MetaCyc_GJSR_2025_MONOMER
   KEGG R00369

19. Succinate-semialdehyde:NAD+ oxidoreductase (MNXR4909_i), EC 1.2.1.16, 1.2.1.24
   2 H(+) + NADH(2-) + succinate(2-) ⇌ 4-oxobutanoate + H2O + NAD(+)  (intracellular)
   Genes: HQ_RS02145
   KEGG R00713

20. Succinate-semialdehyde:NADP+ oxidoreductase (MNXR4910_i), EC 1.2.1.16, 1.2.1.79
   2 H(+) + succinate(2-) + NADPH ⇌ 4-oxobutanoate + H2O + NADP(+)  (intracellular)
   Genes: HQ_RS02145
   KEGG R00714

21. L-Glutamine amidohydrolase (MNXR32746_i), EC 1.4.1.13, 1.4.7.1, 3.5.1.2, 3.5.1.38, 4.3.3.6, 6.3.5.4, 6.3.5.5
   H2O + L-glutamine zwitterion ⇌ NH4(+) + L-glutamate  (intracellular)
   Genes: glnA or MetaCyc_GJSR_2447_MONOMER or MetaCyc_GJSR_732_MONOMER or MetaCyc_GJSR_756_MONOMER or MetaCyc_GJSR_1878_MONOMER or MetaCyc_GJSR_2434_MONOMER
   KEGG R00256

22. L-Citrulline:L-aspartate ligase (AMP-forming) (MNXR783_i), EC 6.3.4.5
   H(+) + diphosphate(3-) + AMP + (N(omega)-L-arginino)succinate(1-) ⇌ L-citrulline zwitterion + ATP + L-aspartate(1-)  (intracellular)
   Genes: HQ_RS13800 or MetaCyc_GJSR_2847_MONOMER
   KEGG R01954

23. 2-(Nomega-L-arginino)succinate arginine-lyase (fumarate-forming) (MNXR782_i), EC 4.3.2.1
   L-argininium(1+) + fumarate(2-) ⇌ (N(omega)-L-arginino)succinate(1-)  (intracellular)
   Genes: argH or MetaCyc_GJSR_2848_MONOMER
   KEGG R01086

Genes: purF, MetaCyc_GJSR_2000_MONOMER, purB, MetaCyc_GJSR_703_MONOMER, HQ_RS03400, MetaCyc_GJSR_701_MONOMER, carA, carB, MetaCyc_GJSR_1878_MONOMER, MetaCyc_GJSR_2434_MONOMER, pyrI, pyrB, MetaCyc_GJSR_942_MONOMER, MetaCyc_GJSR_943_MONOMER, HQ_RS03560, HQ_RS10405, gltB, MetaCyc_GJSR_732_MONOMER, MetaCyc_GJSR_2146_MONOMER, HQ_RS11325, HQ_RS03260, HQ_RS08325, MetaCyc_GJSR_253_MONOMER, MetaCyc_GJSR_672_MONOMER, MetaCyc_GJSR_872_MONOMER, MetaCyc_GJSR_1730_MONOMER, HQ_RS13800, MetaCyc_GJSR_2847_MONOMER, argH, MetaCyc_GJSR_2848_MONOMER, HQ_RS02145, HQ_RS04485, MetaCyc_GJSR_756_MONOMER, MetaCyc_GJSR_944_MONOMER, glnA, MetaCyc_GJSR_2780_MONOMER, glmS, MetaCyc_GJSR_2097_MONOMER, MetaCyc_GJSR_2447_MONOMER, MetaCyc_GJSR_2025_MONOMER